One subsystem of Path2Models BMID000000141816, a genome-scale metabolic model of Streptococcus suis (strain P1/7): 76 reactions and 72 genes.
The model assigns no subsystems; reactions are grouped by the KEGG pathway of their KEGG reaction, so a group may be only a fragment of its pathway. Arrows are two-way because the pipeline did not curate directions.

- UDP + ADP <-> ATP + UMP(2-) in the intracellular. ATP:UMP phosphotransferase (EC 2.7.4.14, 2.7.4.22, 2.7.4.25, 2.7.4.4), encoded by SSU1160 or SSU1107 or MetaCyc_GJDS_1154_MONOMER or MetaCyc_GJDS_1207_MONOMER.
- uracil + 5-phosphoribosyl diphosphate <-> diphosphate(3-) + UMP(2-) in the intracellular. UMP:diphosphate phospho-alpha-D-ribosyltransferase (EC 2.4.2.9), encoded by SSU0735 or SSU1367 or MetaCyc_GJDS_788_MONOMER or MetaCyc_GJDS_1417_MONOMER.
- orotate + 5-phosphoribosyl diphosphate <-> diphosphate(3-) + orotidine 5'-phosphate(3-) in the intracellular. Orotidine-5'-phosphate:diphosphate phospho-alpha-D-ribosyl-transferase (EC 2.4.2.10), encoded by SSU0864 or MetaCyc_GJDS_916_MONOMER.
- H(+) + orotidine 5'-phosphate(3-) <-> CO(2) + UMP(2-) in the intracellular. orotidine-5'-phosphate carboxy-lyase (UMP-forming) (EC 4.1.1.23), encoded by SSU0866 or MetaCyc_GJDS_918_MONOMER.
- H(+) + ADP + UMP(2-) <-> uridine + ATP in the intracellular. ATP:uridine 5'-phosphotransferase (EC 2.7.1.48), encoded by SSU1445 or MetaCyc_GJDS_1494_MONOMER.
- 2 H(+) + UDP + UMP(2-) <-> UTP (3-) + uridine in the intracellular. UTP:uridine 5'-phosphotransferase (EC 2.7.1.48), encoded by SSU1445.
- H(+) + uridine + GTP <-> H(+) + GDP(2-) + UMP(2-) in the intracellular. GTP:uridine 5'-phosphotransferase (EC 2.7.1.48), encoded by SSU1445 or MetaCyc_GJDS_1494_MONOMER.
- H(+) + cytidine + GTP <-> H(+) + GDP(2-) + CMP in the intracellular. GTP:cytidine 5'-phosphotransferase (EC 2.7.1.-, 2.7.1.48), encoded by SSU1445.
- 2 H(+) + UMP(2-) + IDP <-> uridine + ITP(3-) in the intracellular. ITP:uridine 5'-phosphotransferase (EC 2.7.1.48), encoded by SSU1445.
- 2 H(+) + CMP + IDP <-> cytidine + ITP(3-) in the intracellular. ITP:cytidine 5'-phosphotransferase (EC 2.7.1.48), encoded by SSU1445.
- H(+) + CMP + ADP <-> ATP + cytidine in the intracellular. ATP:cytidine 5'-phosphotransferase (EC 2.7.1.-, 2.7.1.48, 2.7.1.76), encoded by SSU1445.
- 2 H(+) + UDP + CMP <-> UTP (3-) + cytidine in the intracellular. UTP:cytidine 5'-phosphotransferase (EC 2.7.1.48), encoded by SSU1445.
- H(+) + CMP + dADP <-> dATP + cytidine in the intracellular. dATP:cytidine 5'-phosphotransferase (EC 2.7.1.48), encoded by SSU1445.
- 2 H(+) + CMP + dGDP <-> cytidine + dGTP(3-) in the intracellular. dGTP:cytidine 5'-phosphotransferase (EC 2.7.1.48), encoded by SSU1445.
- 2 H(+) + dTDP + CMP <-> cytidine + dTTP(3-) in the intracellular. dTTP:cytidine 5'-phosphotransferase (EC 2.7.1.48), encoded by SSU1445.
- 2 H(+) + CMP + dCDP <-> cytidine + dCTP(3-) in the intracellular. dCTP:cytidine 5'-phosphotransferase (EC 2.7.1.48), encoded by SSU1445.
- 2 H(+) + CMP + dUDP <-> cytidine + dUTP(3-) in the intracellular. dUTP:cytidine 5'-phosphotransferase (EC 2.7.1.48), encoded by SSU1445.
- H2O + CMP <-> cytidine + phosphate in the intracellular. Cytidine-5'-monophosphate phosphohydrolase (EC 3.1.3.1, 3.1.3.2, 3.1.3.5), encoded by SSU1355.
- H(+) + H2O + cytidine <-> NH4(+) + uridine in the intracellular. Cytidine aminohydrolase (EC 3.5.4.5), encoded by SSU0935 or MetaCyc_GJDS_984_MONOMER.
- 2 H(+) + CTP(3-) + ADP + phosphate <-> UTP (3-) + NH4(+) + ATP in the intracellular. UTP:ammonia ligase (ADP-forming) (EC 6.3.4.2), encoded by SSU0311.
- H(+) + H2O + dCMP(2-) <-> NH4(+) + dUMP in the intracellular. dCMP aminohydrolase (EC 3.5.4.12, 3.5.4.14), encoded by SSU1436.
- H2O + dUTP(3-) <-> H(+) + diphosphate(3-) + dUMP in the intracellular. dUTP nucleotidohydrolase (EC 3.6.1.19, 3.6.1.23), encoded by SSU1823 or SSU1516 or MetaCyc_GJDS_1874_MONOMER.
- dUDP + ADP <-> dUMP + ATP in the intracellular. ATP:dUMP phosphotransferase (EC 2.7.4.14, 2.7.4.22, 2.7.4.25, 2.7.4.4, 2.7.4.9, 2.7.4.-), encoded by SSU0617.
- H(+) + dUMP + ADP <-> ATP + 2'-deoxyuridine in the intracellular. ATP:deoxyuridine 5'-phosphotransferase (EC 2.7.1.21, 2.7.1.76), encoded by SSU0789 or MetaCyc_GJDS_841_MONOMER.
- H(+) + H2O + 2'-deoxycytidine <-> NH4(+) + 2'-deoxyuridine in the intracellular. Deoxycytidine aminohydrolase (EC 3.5.4.14, 3.5.4.5), encoded by SSU0935 or MetaCyc_GJDS_1485_MONOMER.
- 2'-deoxyuridine + phosphate <-> uracil + 2-deoxy-alpha-D-ribose 1-phosphate(2-) in the intracellular. deoxyuridine:orthophosphate 2-deoxy-D-ribosyltransferase (EC 2.4.2.1, 2.4.2.2, 2.4.2.23, 2.4.2.4), encoded by SSU1266 or SSU1267 or MetaCyc_GJDS_986_MONOMER.
- thymidine + phosphate <-> thymine + 2-deoxy-alpha-D-ribose 1-phosphate(2-) in the intracellular. thymidine:phosphate deoxy-alpha-D-ribosyltransferase (EC 2.4.2.2, 2.4.2.4), encoded by MetaCyc_GJDS_986_MONOMER.
- uridine + phosphate <-> uracil + alpha-D-ribose 1-phosphate(2-) in the intracellular. Uridine:phosphate alpha-D-ribosyltransferase (EC 2.4.2.2, 2.4.2.3), encoded by SSU0689 or MetaCyc_GJDS_738_MONOMER or MetaCyc_GJDS_986_MONOMER.
- cytidine + phosphate <-> alpha-D-ribose 1-phosphate(2-) + cytosine in the intracellular. Cytidine:orthophosphate alpha-D-ribosyltransferase (EC 2.4.2.2), encoded by SSU0937.
- H2O + cytidine <-> beta-D-ribose + cytosine in the intracellular. Cytidine ribohydrolase (EC 3.2.2.1, 3.2.2.3, 3.2.2.8), encoded by SSU0937.
- H(+) + H2O + cytosine <-> NH4(+) + uracil in the intracellular. Cytosine aminohydrolase (EC 3.5.4.1), no gene assigned.
- H(+) + H2O + dCTP(3-) <-> NH4(+) + dUTP(3-) in the intracellular. dCTP aminohydrolase (EC 3.5.4.13, 3.5.4.14), encoded by MetaCyc_GJDS_1485_MONOMER.
- 2 H(+) + dUDP + UMP(2-) <-> uridine + dUTP(3-) in the intracellular. dUTP:uridine 5'-phosphotransferase (EC 2.7.1.48), encoded by SSU1445.
- thioredoxin disulfide + H2O + dUTP(3-) <-> UTP (3-) + thioredoxin in the intracellular. 2'-Deoxyuridine 5'-triphosphate:oxydized-thioredoxin 2'-oxidoreductase (EC 1.17.4.2), encoded by SSU1903.
- thioredoxin + UDP <-> thioredoxin disulfide + H2O + dUDP in the intracellular. 2'-Deoxyuridine 5'-diphosphate:oxidized-thioredoxin 2'-oxidoreductase (EC 1.17.4.1), encoded by SSU1044 or SSU1046.
- H(+) + ATP + dUDP <-> dUTP(3-) + ADP in the intracellular. ATP:dUDP phosphotransferase (EC 2.7.4.6), encoded by SSU0783 or MetaCyc_GJDS_835_MONOMER.
- H(+) + thioredoxin disulfide + NADPH <-> thioredoxin + NADP(+) in the intracellular. NADPH:oxidized-thioredoxin oxidoreductase (EC 1.6.4.5, 1.8.1.9), encoded by SSU1543 or SSU1778 or MetaCyc_GJDS_1592_MONOMER.
- thioredoxin + CTP(3-) <-> thioredoxin disulfide + H2O + dCTP(3-) in the intracellular. 2'-Deoxyuridine 5'-triphosphate:oxydized-thioredoxin 2'-oxidoreductase (EC 1.17.4.2), encoded by SSU1903.
- 2 H(+) + dCDP + UMP(2-) <-> uridine + dCTP(3-) in the intracellular. dCTP:uridine 5'-phosphotransferase (EC 2.7.1.48), encoded by SSU1445.
- H(+) + ATP + dCDP <-> dCTP(3-) + ADP in the intracellular. ATP:dCDP phosphotransferase (EC 2.7.4.6), encoded by SSU0783 or MetaCyc_GJDS_835_MONOMER.
- diphosphate(3-) + DNA <-> dCTP(3-) + DNA in the intracellular. Deoxycytidine triphosphate:DNA deoxynucleotidyltransferase (DNA-directed) (EC 2.7.7.7), encoded by SSU0002 or SSU0493 or SSU0618 or SSU1208 or SSU1357 or SSU1441 or SSU1746.
- diphosphate(3-) + DNA <-> dTTP(3-) + DNA in the intracellular. deoxythymidine triphosphate:DNA deoxynucleotidyltransferase (DNA-directed) (EC 2.7.7.7), encoded by SSU0002 or SSU0493 or SSU0618 or SSU1208 or SSU1357 or SSU1441 or SSU1746.
- 2 H(+) + dTDP + UMP(2-) <-> uridine + dTTP(3-) in the intracellular. dTTP:uridine 5'-phosphotransferase (EC 2.7.1.48), encoded by SSU1445.
- H(+) + dTDP + ATP <-> dTTP(3-) + ADP in the intracellular. ATP:dTDP phosphotransferase (EC 2.7.4.6), encoded by SSU0783.
- H(+) + dADP + UMP(2-) <-> dATP + uridine in the intracellular. dATP:uridine 5'-phosphotransferase (EC 2.7.1.48), encoded by SSU1445.
- 2 H(+) + dGDP + UMP(2-) <-> uridine + dGTP(3-) in the intracellular. dGTP:uridine 5'-phosphotransferase (EC 2.7.1.48), encoded by SSU1445.
- H2O + UMP(2-) <-> uridine + phosphate in the intracellular. Uridine 5'-monophosphate phosphohydrolase (EC 3.1.3.1, 3.1.3.2, 3.1.3.25, 3.1.3.31, 3.1.3.5, 3.1.4.16), encoded by SSU1355.
- thioredoxin + CDP <-> thioredoxin disulfide + H2O + dCDP in the intracellular. 2'-Deoxycytidine diphosphate:oxidized-thioredoxin 2'-oxidoreductase (EC 1.17.4.1), encoded by SSU1044 or SSU1046 or MetaCyc_GJDS_1090_MONOMER or MetaCyc_GJDS_1092_MONOMER.
- dCDP + ADP <-> dCMP(2-) + ATP in the intracellular. ATP:dCMP phosphotransferase (EC 2.7.4.14, 2.7.4.25, 2.7.4.-), encoded by SSU1107 or MetaCyc_GJDS_1154_MONOMER.
- H2O + dCMP(2-) <-> 2'-deoxycytidine + phosphate in the intracellular. 2'-Deoxycytidine 5'-monophosphate phosphohydrolase (EC 3.1.3.-, 3.1.3.5), encoded by SSU1355.
- H2O + dCDP <-> H(+) + dCMP(2-) + phosphate in the intracellular. dCDP nucleotidohydrolase (EC 3.6.1.12, 3.6.1.15, 3.6.1.19, 3.6.1.6, 3.6.1.9), encoded by SSU1107.
- diphosphate(3-) + A 3'-phosphopolynucleotide <-> UTP (3-) + A 3'-phosphopolynucleotide in the intracellular. UTP:RNA uridylyltransferase (EC 2.7.7.48, 2.7.7.52, 2.7.7.6), encoded by SSU0099 or SSU0122 or SSU0123 or SSU0310 or SSU0379.
- UDP + A 3'-phosphopolynucleotide <-> A 3'-phosphopolynucleotide + phosphate in the intracellular. polyribonucleotide:phosphate uridylyltransferase (EC 2.7.7.8), encoded by SSU1721.
- A 3'-phosphopolynucleotide + CTP(3-) <-> diphosphate(3-) + A 3'-phosphopolynucleotide in the intracellular. CTP:RNA cytidylyltransferase (DNA-directed) (EC 2.7.7.48, 2.7.7.6), encoded by SSU0099 or SSU0122 or SSU0123 or SSU0310 or SSU0379.
- CDP + A 3'-phosphopolynucleotide <-> A 3'-phosphopolynucleotide + phosphate in the intracellular. polyribonucleotide:phosphate cytidylyltransferase (EC 2.7.7.8), encoded by SSU1721.
- H(+) + diphosphate(3-) + UMP(2-) <-> UTP (3-) + H2O in the intracellular. Uridine triphosphate pyrophosphohydrolase (EC 3.1.3.31, 3.1.4.1, 3.6.1.19, 3.6.1.23, 3.6.1.8, 3.6.1.9), encoded by SSU1516.
- H(+) + UDP + ATP <-> UTP (3-) + ADP in the intracellular. ATP:UDP phosphotransferase (EC 2.7.4.6), encoded by SSU0783 or MetaCyc_GJDS_835_MONOMER.
- 2 H(+) + CTP(3-) + ADP + L-glutamate + phosphate <-> UTP (3-) + H2O + ATP + L-glutamine zwitterion in the intracellular. UTP:L-glutamine amido-ligase (ADP-forming) (EC 6.3.4.2), encoded by SSU0311 or MetaCyc_GJDS_346_MONOMER.
- H2O + 2 ATP + L-glutamine zwitterion + bicarbonate <-> 2 H(+) + carbamoyl phosphate(2-) + 2 ADP + L-glutamate + phosphate in the intracellular. hydrogen-carbonate:L-glutamine amido-ligase (ADP-forming, carbamate-phosphorylating) (EC 6.3.5.5), encoded by SSU0737 or SSU0738 or MetaCyc_GJDS_790_MONOMER or MetaCyc_GJDS_791_MONOMER.
- H(+) + N-carbamoyl-L-aspartate(2-) + phosphate <-> carbamoyl phosphate(2-) + L-aspartate(1-) in the intracellular. carbamoyl-phosphate:L-aspartate carbamoyltransferase (EC 2.1.3.2), encoded by SSU0736 or MetaCyc_GJDS_789_MONOMER.
- H(+) + H(+) + UDP + phosphate <-> UTP (3-) + H2O in the intracellular. UTP phosphohydrolase (EC 3.1.3.31, 3.1.3.8, 3.6.1.15, 3.6.1.28, 3.6.1.3, 3.6.1.39, 3.6.1.5, 3.6.1.6, 3.6.1.9, 3.6.3.44, 3.6.4.1, 3.6.4.12, 3.6.4.13, 3.6.4.2, 3.6.4.8, 3.6.4.9), no gene assigned.
- (6R)-5,10-methylenetetrahydrofolate + dUMP <-> dTMP + dihydrofolate(2-) in the intracellular. 5,10-Methylenetetrahydrofolate:dUMP C-methyltransferase (EC 2.1.1.45), encoded by SSU0778 or MetaCyc_GJDS_830_MONOMER.
- dTDP + ADP <-> dTMP + ATP in the intracellular. ATP:dTMP phosphotransferase (EC 2.7.4.12, 2.7.4.9), encoded by SSU0617 or MetaCyc_GJDS_668_MONOMER.
- H2O + dTMP <-> thymidine + phosphate in the intracellular. Thymidylate 5'-phosphohydrolase (EC 3.1.3.35, 3.1.3.5), encoded by SSU1355.
- H(+) + dTMP + ADP <-> ATP + thymidine in the intracellular. ATP:thymidine 5'-phosphotransferase (EC 2.7.1.21), encoded by SSU0789 or MetaCyc_GJDS_841_MONOMER.
- UDP + H2O <-> H(+) + UMP(2-) + phosphate in the intracellular. UDP phosphohydrolase (EC 3.1.3.31, 3.6.1.15, 3.6.1.22, 3.6.1.42, 3.6.1.5, 3.6.1.6, 3.6.1.9, 3.6.4.9), no gene assigned.
- orotate + succinate(2-) <-> (S)-dihydroorotate + fumarate(2-) in the intracellular. (S)-dihydroorotate:fumarate oxidoreductase (EC 1.3.98.1), encoded by SSU0235 or SSU0867.
- H2O + (S)-dihydroorotate <-> H(+) + N-carbamoyl-L-aspartate(2-) in the intracellular. (S)-dihydroorotate amidohydrolase (EC 3.5.2.3), encoded by SSU0861 or MetaCyc_GJDS_913_MONOMER.
- orotate + a quinol <-> a quinone + (S)-dihydroorotate in the intracellular. (S)-dihydroorotate:quinone oxidoreductase (EC 1.3.5.2), encoded by SSU0235 or SSU0867.
- H(+) + NADH(2-) + orotate <-> (S)-dihydroorotate + NAD(+) in the intracellular. (S)-dihydroorotate:NAD+ oxidoreductase (EC 1.3.1.14, 1.3.3.2, 1.3.99.11), encoded by SSU0235 or SSU0867 or MetaCyc_GJDS_919_MONOMER or MetaCyc_GJDS_920_MONOMER.
- H2O + 2',3'-cyclic UMP <-> H(+) + 3'-UMP in the intracellular. 2',3'-Cyclic UMP 3'-nucleotidohydrolase (EC 3.1.4.16), encoded by SSU1879.
- H2O + 2',3'-cyclic CMP <-> H(+) + 3'-CMP in the intracellular. 2',3'-Cyclic CMP 3'-nucleotidohydrolase (EC 3.1.4.16), encoded by SSU1879.
- H(+) + CDP + ATP <-> CTP(3-) + ADP in the intracellular. ATP:CDP phosphotransferase (EC 2.7.4.3, 2.7.4.6), encoded by SSU0783 or MetaCyc_GJDS_835_MONOMER.
- H2O + CTP(3-) <-> H(+) + CDP + phosphate in the intracellular. CTP phosphohydrolase (EC 3.1.3.2, 3.1.3.8, 3.1.4.16, 3.1.4.37, 3.6.1.15, 3.6.1.28, 3.6.1.3, 3.6.1.5, 3.6.1.6, 3.6.1.9, 3.6.3.44, 3.6.4.1, 3.6.4.12, 3.6.4.13, 3.6.4.2, 3.6.4.8, 3.6.4.9), no gene assigned.
- CDP + ADP <-> ATP + CMP in the intracellular. ATP:CMP phosphotransferase (EC 2.7.4.14, 2.7.4.25, 2.7.4.3), encoded by SSU1107 or MetaCyc_GJDS_1154_MONOMER.
- H2O + CDP <-> H(+) + CMP + phosphate in the intracellular. CDP phosphohydrolase (EC 3.1.3.2, 3.1.3.31, 3.1.4.16, 3.1.4.37, 3.6.1.15, 3.6.1.5, 3.6.1.6, 3.6.1.9, 3.6.4.9), no gene assigned.

Subsystem: Pyrimidine metabolism